One subsystem of Path2Models BMID000000140643, a genome-scale metabolic model of Terriglobus saanensis (strain ATCC BAA-1853 / DSM 23119 / SP1PR4): 24 reactions and 22 genes.
The model assigns no subsystems; reactions are grouped by the KEGG pathway of their KEGG reaction, so a group may be only a fragment of its pathway. Arrows are two-way because the pipeline did not curate directions.

- H2O + citraconate(2-) <=> D-erythro-3-methylmalate(2-) in the intracellular. R03898 (EC 4.2.1.35), encoded by AciPR4_1134 or AciPR4_1135. KEGG R03898.
- NADH(2-) + CO(2) + 2-oxobutanoate <=> D-erythro-3-methylmalate(2-) + NAD(+) in the intracellular. (2R,3S)-3-methylmalate:NAD+ oxidoreductase (EC 1.1.1.85, 1.1.1.n5), encoded by AciPR4_1136. KEGG R00994.
- H(+) + NADH(2-) + (2S)-2-isopropyl-3-oxosuccinate(2-) <=> NAD(+) + (2R,3S)-3-isopropylmalate(2-) in the intracellular. 3-Isopropylmalate:NAD+ oxidoreductase (EC 1.1.1.85), encoded by AciPR4_1136 or MetaCyc_GHYY_1148_MONOMER. KEGG R04426.
- (2R,3S)-3-isopropylmalate(2-) <=> 2-isopropylmaleate(2-) + H2O in the intracellular. 3-Isopropylmalate hydro-lyase (EC 4.2.1.33), encoded by AciPR4_1134 or AciPR4_1135 or MetaCyc_GHYY_1146_MONOMER or MetaCyc_GHYY_1147_MONOMER. KEGG R04001.
- (2S)-2-isopropylmalate(2-) <=> 2-isopropylmaleate(2-) + H2O in the intracellular. 2-Isopropylmalate hydro-lyase (EC 4.2.1.33), encoded by AciPR4_1134 or AciPR4_1135 or MetaCyc_GHYY_1146_MONOMER or MetaCyc_GHYY_1147_MONOMER. KEGG R03968.
- H(+) + NADH(2-) + NH4(+) + 4-methyl-2-oxopentanoate <=> L-leucine zwitterion + H2O + NAD(+) in the intracellular. L-leucine:NAD+ oxidoreductase (deaminating) (EC 1.4.1.9), encoded by AciPR4_3164. KEGG R01088.
- 4-methyl-2-oxopentanoate + L-glutamate <=> L-leucine zwitterion + 2-oxoglutarate in the intracellular. L-Leucine:2-oxoglutarate aminotransferase (EC 2.6.1.42, 2.6.1.6, 2.6.1.67), encoded by AciPR4_3164 or MetaCyc_GHYY_3205_MONOMER. KEGG R01090.
- 3-methyl-2-oxobutanoate + L-glutamate <=> L-valine zwitterion + 2-oxoglutarate in the intracellular. L-Valine:2-oxoglutarate aminotransferase (EC 2.6.1.42, 2.6.1.6), encoded by AciPR4_3164 or MetaCyc_GHYY_3205_MONOMER. KEGG R01214.
- 2-oxoglutarate + L-isoleucine zwitterion <=> (S)-3-methyl-2-oxovalerate + L-glutamate in the intracellular. L-Isoleucine:2-oxoglutarate aminotransferase (EC 2.6.1.42, 2.6.1.67), encoded by AciPR4_3164 or MetaCyc_GHYY_3205_MONOMER. KEGG R02199.
- H2O + (S)-3-methyl-2-oxovalerate <=> (2R,3R)-2,3-dihydroxy-3-methylpentanoate in the intracellular. (R)-2,3-Dihydroxy-3-methylpentanoate hydro-lyase (EC 4.2.1.9), encoded by AciPR4_1132 or MetaCyc_GHYY_1144_MONOMER. KEGG R05070.
- H(+) + (R)-3-hydroxy-3-methyl-2-oxopentanoate + NADPH <=> (2R,3R)-2,3-dihydroxy-3-methylpentanoate + NADP(+) in the intracellular. (R)-2,3-Dihydroxy-3-methylpentanoate:NADP+ oxidoreductase (isomerizing) (EC 1.1.1.86), encoded by AciPR4_1129. KEGG R05068.
- H(+) + 3-hydroxy-3-methyl-2-oxobutanoate + NADPH <=> NADP(+) + 2,3-dihydroxy-3-methylbutanoate in the intracellular. (R)-2,3-Dihydroxy-3-methylbutanoate:NADP+ oxidoreductase (isomerizing) (EC 1.1.1.86), encoded by AciPR4_1129. KEGG R04440.
- 2,3-dihydroxy-3-methylbutanoate <=> H2O + 3-methyl-2-oxobutanoate in the intracellular. 2,3-Dihydroxy-3-methylbutanoate hydro-lyase (EC 4.2.1.9), encoded by AciPR4_1132 or MetaCyc_GHYY_1144_MONOMER. KEGG R01209, R04441.
- H2O + acetyl-CoA(4-) + 3-methyl-2-oxobutanoate <=> H(+) + CoA + (2S)-2-isopropylmalate(2-) in the intracellular. acetyl-CoA:3-methyl-2-oxobutanoate C-acetyltransferase (thioester-hydrolysing, carboxymethyl-forming) (EC 2.3.3.13, 4.1.3.12), encoded by AciPR4_1137 or MetaCyc_GHYY_1149_MONOMER. KEGG R01213.
- 3-methyl-2-oxobutanoate + L-alanine zwitterion <=> L-valine zwitterion + pyruvate in the intracellular. L-Valine:pyruvate aminotransferase (EC 2.6.1.66), encoded by AciPR4_3164. KEGG R01215.
- H(+) + 2-oxobutanoate + pyruvate <=> (S)-2-hydroxy-2-ethyl-3-oxobutanoate + CO(2) in the intracellular. pyruvate:2-oxobutanoate acetaldehydetransferase (decarboxylating) (EC 2.2.1.6, 4.1.3.18), encoded by AciPR4_1130 or AciPR4_1131 or AciPR4_1478 or MetaCyc_GHYY_1142_MONOMER or MetaCyc_GHYY_1143_MONOMER. KEGG R08648.
- (S)-2-hydroxy-2-ethyl-3-oxobutanoate <=> (R)-3-hydroxy-3-methyl-2-oxopentanoate in the intracellular. (S)-2-Aceto-2-hydroxybutanoate:NADP+ oxidoreductase (isomerizing) (EC 1.1.1.86, 5.4.99.3), encoded by AciPR4_1129. KEGG R05069.
- H(+) + 2 pyruvate <=> CO(2) + 2-acetyllactate in the intracellular. pyruvate:pyruvate acetaldehydetransferase (decarboxylating) (EC 2.2.1.6, 4.1.3.18), encoded by AciPR4_1130 or AciPR4_1131 or AciPR4_1478 or MetaCyc_GHYY_1142_MONOMER or MetaCyc_GHYY_1143_MONOMER. KEGG R00006, R00226.
- 3-hydroxy-3-methyl-2-oxobutanoate <=> 2-acetyllactate in the intracellular. 2-Acetolactate methylmutase (EC 1.1.1.86, 5.4.99.3), encoded by AciPR4_1129. KEGG R03052, R05071.
- H(+) + (2S)-2-isopropyl-3-oxosuccinate(2-) <=> CO(2) + 4-methyl-2-oxopentanoate in the intracellular. R01652 (EC 1.1.1.85), encoded by AciPR4_1136. KEGG R01652.
- H(+) + NADH(2-) + NH4(+) + 3-methyl-2-oxobutanoate <=> L-valine zwitterion + H2O + NAD(+) in the intracellular. L-Valine:NAD+ oxidoreductase(deaminating) (EC 1.4.1.23, 1.4.1.9), encoded by AciPR4_3164. KEGG R01434.
- H2O + L-isoleucine zwitterion + NAD(+) <=> H(+) + NADH(2-) + NH4(+) + (S)-3-methyl-2-oxovalerate in the intracellular. L-Isoleucine:NAD+ oxidoreductase(deaminating) (EC 1.4.1.9), encoded by AciPR4_3164. KEGG R02196.
- NH4(+) + 2-oxobutanoate <=> L-threonine zwitterion in the intracellular. L-threonine ammonia-lyase (2-oxobutanoate-forming) (EC 4.3.1.19), encoded by AciPR4_0844 or AciPR4_2794 or AciPR4_3858 or MetaCyc_GHYY_3910_MONOMER. KEGG R00996.
- H2O + citraconate(2-) <=> D-citramalate(2-) in the intracellular. (R)-2-Methylmalate hydro-lyase (EC 4.2.1.35), encoded by AciPR4_1134 or AciPR4_1135. KEGG R03896.

Genes: AciPR4_0844, AciPR4_2794, AciPR4_3858, MetaCyc_GHYY_3910_MONOMER, AciPR4_3164, MetaCyc_GHYY_3205_MONOMER, AciPR4_1134, AciPR4_1135, AciPR4_1136, AciPR4_1129, MetaCyc_GHYY_1146_MONOMER, MetaCyc_GHYY_1147_MONOMER, MetaCyc_GHYY_1148_MONOMER, AciPR4_1137, MetaCyc_GHYY_1149_MONOMER, AciPR4_1132, MetaCyc_GHYY_1144_MONOMER, AciPR4_1130, AciPR4_1131, AciPR4_1478, MetaCyc_GHYY_1142_MONOMER, MetaCyc_GHYY_1143_MONOMER

Subsystem: Valine, leucine and isoleucine biosynthesis